Fatty acid biosynthesis in Rickettsia rickettsii str. Hino
Subsystem of Path2Models BMID000000141695, a genome-scale metabolic model of Rickettsia rickettsii str. Hino. It holds 42 reactions and 7 genes.
The model assigns no subsystems; reactions are grouped by the KEGG pathway of their KEGG reaction, so a group may be only a fragment of its pathway. Arrows are two-way because the pipeline did not curate directions.

1. R07765 (MNXR1839_i), EC 1.3.1.93
   H(+) + NADH(2-) + (2E)-Octadecenoyl-[acp] ⇌ Octadecanoyl-[acyl-carrier protein] + NAD(+)  (intracellular)
   Genes: RPJ_02765

2. Acyl-[acyl-carrier-protein],hydrogen-donor:oxygen oxidoreductase (MNXR59480_i), EC 1.14.19.2
   Oleoyl-[acyl-carrier protein] + 2 H2O + an oxidized electron acceptor ⇌ Octadecanoyl-[acyl-carrier protein] + AH2 + dioxygen  (intracellular)
   Genes: RPJ_00385

3. Hexadecanoyl-[acyl-carrier protein]:malonyl-CoA C-acyltransferase(decarboxylating, oxoacyl- and enoyl-reducing) (MNXR1835_i), EC 1.3.1.9, 2.3.1.86
   H(+) + NADH(2-) + trans-Hexadec-2-enoyl-[acp] ⇌ NAD(+) + palmitoyl-[acyl-carrier protein]  (intracellular)
   Genes: RPJ_02765

4. R07762 (MNXR36453_i), EC 2.3.1.179, 2.3.1.199, 2.3.1.41
   CO(2) + 3-Oxostearoyl-[acp] + holo-[acyl-carrier protein] ⇌ carboxyacetyl-[acyl-carrier protein] + palmitoyl-[acyl-carrier protein]  (intracellular)
   Genes: RPJ_06505

5. Hexadecanoyl-[acyl-carrier protein:malonyl-CoA C-acyltransferase(decarboxylating, oxoacyl- and enoyl-reducing and thioester-hydrolysing) (MNXR1836_i), EC 1.3.1.10, 2.3.1.85
   H(+) + trans-Hexadec-2-enoyl-[acp] + NADPH ⇌ NADP(+) + palmitoyl-[acyl-carrier protein]  (intracellular)
   Genes: RPJ_02765

6. R07763 (MNXR192_i), EC 1.1.1.100
   H(+) + 3-Oxostearoyl-[acp] + NADPH ⇌ 3-Hydroxyoctadecanoyl-[acp] + NADP(+)  (intracellular)
   Genes: RPJ_06495

7. R07764 (MNXR148_i), EC 4.2.1.134
   H2O + (2E)-Octadecenoyl-[acp] ⇌ 3-Hydroxyoctadecanoyl-[acp]  (intracellular)
   Genes: RPJ_00040

8. (3R)-3-Hydroxypalmitoyl-[acyl-carrier-protein]:NADP+ oxidoreductase (MNXR190_i), EC 1.1.1.100, 2.3.1.85, 2.3.1.86
   H(+) + 3-oxopalmitoyl-[acyl-carrier protein] + NADPH ⇌ (3R)-3-Hydroxypalmitoyl-[acyl-carrier protein] + NADP(+)  (intracellular)
   Genes: RPJ_06495

9. (3R)-3-Hydroxypalmitoyl-[acyl-carrier-protein] hydro-lyase (MNXR146_i), EC 2.3.1.85, 2.3.1.86, 4.2.1.59, 4.2.1.61
   H2O + trans-Hexadec-2-enoyl-[acp] ⇌ (3R)-3-Hydroxypalmitoyl-[acyl-carrier protein]  (intracellular)
   Genes: RPJ_00040

10. (3R)-3-Hydroxytetradecanoyl-[acyl-carrier-protein]:NADP+ oxidoreductase (MNXR188_i), EC 1.1.1.100, 2.3.1.85, 2.3.1.86
   H(+) + 3-Oxotetradecanoyl-[acp] + NADPH ⇌ (3R)-3-Hydroxytetradecanoyl-[acyl-carrier protein] + NADP(+)  (intracellular)
   Genes: RPJ_06495

11. (3R)-3-Hydroxypalmitoyl-[acyl-carrier-protein] hydro-lyase (MNXR144_i), EC 2.3.1.85, 2.3.1.86, 4.2.1.59, 4.2.1.61
   H2O + trans-Tetradec-2-enoyl-[acp] ⇌ (3R)-3-Hydroxytetradecanoyl-[acyl-carrier protein]  (intracellular)
   Genes: RPJ_00040

12. (3R)-3-Hydroxydodecanoyl-[acyl-carrier-protein]:NADP+ oxidoreductase (MNXR186_i), EC 1.1.1.100, 2.3.1.85, 2.3.1.86
   H(+) + 3-Oxododecanoyl-[acp] + NADPH ⇌ (R)-3-Hydroxydodecanoyl-[acp] + NADP(+)  (intracellular)
   Genes: RPJ_06495

13. (3R)-3-Hydroxybutanoyl-[acyl-carrier-protein] hydro-lyase (MNXR142_i), EC 2.3.1.85, 2.3.1.86, 4.2.1.58, 4.2.1.59, 4.2.1.60, 4.2.1.61
   H2O + trans-Dodec-2-enoyl-[acp] ⇌ (R)-3-Hydroxydodecanoyl-[acp]  (intracellular)
   Genes: RPJ_00040

14. (3R)-3-Hydroxydecanoyl-[acyl-carrier-protein]:NADP+ oxidoreductase (MNXR185_i), EC 1.1.1.100, 2.3.1.85, 2.3.1.86
   H(+) + 3-Oxodecanoyl-[acp] + NADPH ⇌ (3R)-3-Hydroxydecanoyl-[acyl-carrier protein] + NADP(+)  (intracellular)
   Genes: RPJ_06495

15. (3R)-3-Hydroxybutanoyl-[acyl-carrier-protein] hydro-lyase (MNXR141_i), EC 2.3.1.85, 2.3.1.86, 4.2.1.58, 4.2.1.59, 4.2.1.60, 4.2.1.61
   H2O + trans-Dec-2-enoyl-[acp] ⇌ (3R)-3-Hydroxydecanoyl-[acyl-carrier protein]  (intracellular)
   Genes: RPJ_00040

16. (3R)-3-Hydroxyoctanoyl-[acyl-carrier-protein]:NADP+ oxidoreductase (MNXR196_i), EC 1.1.1.100, 2.3.1.85, 2.3.1.86
   H(+) + 3-Oxooctanoyl-[acp] + NADPH ⇌ (3R)-3-Hydroxyoctanoyl-[acyl-carrier protein] + NADP(+)  (intracellular)
   Genes: RPJ_06495

17. (3R)-3-Hydroxybutanoyl-[acyl-carrier-protein] hydro-lyase (MNXR152_i), EC 2.3.1.85, 2.3.1.86, 4.2.1.58, 4.2.1.59, 4.2.1.61
   H2O + trans-Oct-2-enoyl-[acp] ⇌ (3R)-3-Hydroxyoctanoyl-[acyl-carrier protein]  (intracellular)
   Genes: RPJ_00040

18. (3R)-3-Hydroxyhexanoyl-[acyl-carrier-protein]:NADP+ oxidoreductase (MNXR195_i), EC 1.1.1.100, 2.3.1.85, 2.3.1.86
   H(+) + 3-Oxohexanoyl-[acp] + NADPH ⇌ (R)-3-Hydroxyhexanoyl-[acp] + NADP(+)  (intracellular)
   Genes: RPJ_06495

19. (3R)-3-Hydroxybutanoyl-[acyl-carrier-protein] hydro-lyase (MNXR151_i), EC 2.3.1.85, 2.3.1.86, 4.2.1.58, 4.2.1.59
   H2O + trans-Hex-2-enoyl-[acp] ⇌ (R)-3-Hydroxyhexanoyl-[acp]  (intracellular)
   Genes: RPJ_00040

20. (3R)-3-Hydroxybutanoyl-[acyl-carrier protein]:NADP+ oxidoreductase (MNXR15709_i), EC 1.1.1.100, 2.3.1.85, 2.3.1.86
   H(+) + acetoacetyl-[acyl-carrier protein] + NADPH ⇌ NADP(+) + (3R)-3-Hydroxybutanoyl-[acyl-carrier protein]  (intracellular)
   Genes: RPJ_06495

21. (3R)-3-Hydroxybutanoyl-[acyl-carrier-protein] hydro-lyase (MNXR7646_i), EC 4.2.1.58, 4.2.1.59
   H2O + But-2-enoyl-[acyl-carrier protein] ⇌ (3R)-3-Hydroxybutanoyl-[acyl-carrier protein]  (intracellular)
   Genes: RPJ_00040

22. Tetradecanoyl-[acyl-carrier protein]:malonyl-CoA C-acyltransferase(decarboxylating, oxoacyl- and enoyl-reducing and thioester-hydrolysing) (MNXR1832_i), EC 1.3.1.10, 2.3.1.85
   H(+) + trans-Tetradec-2-enoyl-[acp] + NADPH ⇌ NADP(+) + myristoyl-[acyl-carrier protein]  (intracellular)
   Genes: RPJ_02765

23. Tetradecanoyl-[acyl-carrier protein]:malonyl-[acyl-carrier-protein] C-acyltransferase (decarboxylating) (MNXR36129_i), EC 2.3.1.179, 2.3.1.180, 2.3.1.41, 2.3.1.85, 2.3.1.86
   CO(2) + 3-oxopalmitoyl-[acyl-carrier protein] + holo-[acyl-carrier protein] ⇌ carboxyacetyl-[acyl-carrier protein] + myristoyl-[acyl-carrier protein]  (intracellular)
   Genes: RPJ_06505

24. Acyl-[acyl-carrier-protein]:malonyl-[acyl-carrier-protein] C-acyltransferase (decarboxylating) (MNXR36022_i), EC 2.3.1.179, 2.3.1.180, 2.3.1.41, 2.3.1.85, 2.3.1.86
   acetyl-[acyl-carrier protein] + carboxyacetyl-[acyl-carrier protein] ⇌ acetoacetyl-[acyl-carrier protein] + CO(2) + holo-[acyl-carrier protein]  (intracellular)
   Genes: RPJ_06565 or RPJ_06505

25. acetyl-CoA:[acyl-carrier-protein] S-acetyltransferase (MNXR35617_i), EC 2.3.1.179, 2.3.1.180, 2.3.1.38, 2.3.1.41, 2.3.1.85, 2.3.1.86
   CoA + acetyl-[acyl-carrier protein] ⇌ acetyl-CoA(4-) + holo-[acyl-carrier protein]  (intracellular)
   Genes: RPJ_06565

26. dodecanoyl-[acyl-carrier-protein]:malonyl-[acyl-carrier-protein] C-acyltransferase (decarboxylating) (MNXR54913_i), EC 2.3.1.179, 2.3.1.180, 2.3.1.41, 2.3.1.85, 2.3.1.86
   CO(2) + 3-Oxotetradecanoyl-[acp] + holo-[acyl-carrier protein] ⇌ carboxyacetyl-[acyl-carrier protein] + a dodecanoyl-[acp]  (intracellular)
   Genes: RPJ_06505

27. Dodecanoyl-[acyl-carrier protein]:malonyl-CoA C-acyltransferase(decarboxylating, oxoacyl- and enoyl-reducing) (MNXR55308_i), EC 1.3.1.9, 2.3.1.86
   H(+) + NADH(2-) + trans-Dodec-2-enoyl-[acp] ⇌ a dodecanoyl-[acp] + NAD(+)  (intracellular)
   Genes: RPJ_02765

28. Dodecanoyl-[acyl-carrier protein]: malonyl-CoA C-acyltransferase(decarboxylating, oxoacyl- and enoyl-reducing and thioester-hydrolysing) (MNXR55309_i), EC 1.3.1.10, 2.3.1.85
   H(+) + trans-Dodec-2-enoyl-[acp] + NADPH ⇌ NADP(+) + a dodecanoyl-[acp]  (intracellular)
   Genes: RPJ_02765

29. Decanoyl-[acyl-carrier protein]:malonyl-CoA C-acyltransferase(decarboxylating, oxoacyl- and enoyl-reducing and thioester-hydrolysing) (MNXR1826_i), EC 1.3.1.10, 2.3.1.85
   H(+) + trans-Dec-2-enoyl-[acp] + NADPH ⇌ decanoyl-[acyl-carrier protein] + NADP(+)  (intracellular)
   Genes: RPJ_02765

30. Decanoyl-[acyl-carrier protein]:malonyl-[acyl-carrier-protein] C-acyltransferase (decarboxylating) (MNXR36128_i), EC 2.3.1.179, 2.3.1.180, 2.3.1.41, 2.3.1.85, 2.3.1.86
   CO(2) + 3-Oxododecanoyl-[acp] + holo-[acyl-carrier protein] ⇌ decanoyl-[acyl-carrier protein] + carboxyacetyl-[acyl-carrier protein]  (intracellular)
   Genes: RPJ_06505

31. Decanoyl-[acyl-carrier protein]:malonyl-CoA C-acyltransferase(decarboxylating, oxoacyl- and enoyl-reducing) (MNXR1825_i), EC 1.3.1.9, 2.3.1.86
   H(+) + NADH(2-) + trans-Dec-2-enoyl-[acp] ⇌ decanoyl-[acyl-carrier protein] + NAD(+)  (intracellular)
   Genes: RPJ_02765

32. Tetradecanoyl-[acyl-carrier protein]:malonyl-CoA C-acyltransferase(decarboxylating, oxoacyl- and enoyl-reducing) (MNXR1831_i), EC 1.3.1.9, 2.3.1.86
   H(+) + NADH(2-) + trans-Tetradec-2-enoyl-[acp] ⇌ myristoyl-[acyl-carrier protein] + NAD(+)  (intracellular)
   Genes: RPJ_02765

33. Octanoyl-[acyl-carrier protein]:malonyl-CoA C-acyltransferase(decarboxylating, oxoacyl- and enoyl-reducing) (MNXR1847_i), EC 1.3.1.9, 2.3.1.86
   H(+) + NADH(2-) + trans-Oct-2-enoyl-[acp] ⇌ NAD(+) + octanoyl-[acyl-carrier protein]  (intracellular)
   Genes: RPJ_02765

34. Hexanoyl-[acyl-carrier protein]:malonyl-CoA C-acyltransferase(decarboxylating, oxoacyl- and enoyl-reducing) (MNXR1845_i), EC 1.3.1.9, 2.3.1.86
   H(+) + NADH(2-) + trans-Hex-2-enoyl-[acp] ⇌ Hexanoyl-[acp] + NAD(+)  (intracellular)
   Genes: RPJ_02765

35. hexanoyl-[acyl-carrier protein]:malonyl-[acyl-carrier-protein] C-acyltransferase (decarboxylating) (MNXR36126_i), EC 2.3.1.179, 2.3.1.180, 2.3.1.41, 2.3.1.85, 2.3.1.86
   CO(2) + 3-Oxooctanoyl-[acp] + holo-[acyl-carrier protein] ⇌ carboxyacetyl-[acyl-carrier protein] + Hexanoyl-[acp]  (intracellular)
   Genes: RPJ_06505

36. Hexanoyl-[acyl-carrier protein]:oxoacyl- and enoyl-reducing and thioester-hydrolysing) (MNXR1846_i), EC 1.3.1.10, 2.3.1.85
   H(+) + trans-Hex-2-enoyl-[acp] + NADPH ⇌ Hexanoyl-[acp] + NADP(+)  (intracellular)
   Genes: RPJ_02765

37. Octanoyl-[acyl-carrier protein]:malonyl-CoA C-acyltransferase(decarboxylating, oxoacyl- and enoyl-reducing and thioester-hydrolysing) (MNXR1848_i), EC 1.3.1.10, 2.3.1.85
   H(+) + trans-Oct-2-enoyl-[acp] + NADPH ⇌ NADP(+) + octanoyl-[acyl-carrier protein]  (intracellular)
   Genes: RPJ_02765

38. Butyryl-[acyl-carrier protein]:malonyl-CoA C-acyltransferase(decarboxylating, oxoacyl- and enoyl-reducing and thioester-hydrolysing) (MNXR1844_i), EC 1.3.1.10
   H(+) + But-2-enoyl-[acyl-carrier protein] + NADPH ⇌ Butyryl-[acp] + NADP(+)  (intracellular)
   Genes: RPJ_02765

39. butyryl-[acyl-carrier protein]:malonyl-[acyl-carrier-protein] C-acyltransferase (decarboxylating) (MNXR36125_i), EC 2.3.1.179, 2.3.1.180, 2.3.1.41, 2.3.1.85, 2.3.1.86
   CO(2) + 3-Oxohexanoyl-[acp] + holo-[acyl-carrier protein] ⇌ carboxyacetyl-[acyl-carrier protein] + Butyryl-[acp]  (intracellular)
   Genes: RPJ_06505

40. Butyryl-[acyl-carrier protein]:malonyl-CoA C-acyltransferase(decarboxylating, oxoacyl- and enoyl-reducing) (MNXR1843_i), EC 1.3.1.9, 2.3.1.86
   H(+) + NADH(2-) + But-2-enoyl-[acyl-carrier protein] ⇌ Butyryl-[acp] + NAD(+)  (intracellular)
   Genes: RPJ_02765

41. Octanoyl-[acyl-carrier protein]:malonyl-[acyl-carrier-protein] C-acyltransferase (decarboxylating) (MNXR36127_i), EC 2.3.1.179, 2.3.1.180, 2.3.1.41, 2.3.1.85, 2.3.1.86
   CO(2) + 3-Oxodecanoyl-[acp] + holo-[acyl-carrier protein] ⇌ carboxyacetyl-[acyl-carrier protein] + octanoyl-[acyl-carrier protein]  (intracellular)
   Genes: RPJ_06505

42. Malonyl-CoA:[acyl-carrier-protein] S-malonyltransferase (MNXR35619_i), EC 2.3.1.0, 2.3.1.39, 2.3.1.85, 2.3.1.86
   CoA + carboxyacetyl-[acyl-carrier protein] ⇌ malonyl-CoA(5-) + holo-[acyl-carrier protein]  (intracellular)
   Genes: RPJ_06195

Genes: RPJ_02765, RPJ_00040, RPJ_06505, RPJ_06495, RPJ_06565, RPJ_06195, RPJ_00385